1287066.3 (emmamglass/Bacterial_Pathogens_GENRE_Database): Tyrosine metabolism
Organism: Enterococcus faecalis DENG1
3 reactions and 4 genes.
The model file names no subsystems; reactions are grouped by the subsystem or pathway that their identifiers have in BiGG, VMH, KEGG or MetaCyc, so a group may be only a fragment of its pathway.
Gene identifiers with a prefix, such as efl:EF62_1273, appear to be sequence matches in KEGG and can belong to other species.

- 3,4-Dihydroxymandelaldehyde + NADH + H+ <-> 3,4-Dihydroxyphenylethyleneglycol + NAD in the cytosol. 3,4-Dihydroxyphenylglycolaldehyde Reductase (EC 1.1.1.1), encoded by efl:EF62_1273 or btw:BF38_4662 or efn:DENG_00115.
- 5-Carboxymethyl-2-hydroxymuconic semialdehyde + H2O + NAD <-> 5-Carboxymethyl-2-hydroxymuconate + NADH + 2 H+ in the cytosol. 5-carboxymethyl-2-hydroxymuconic-semialdehyde:NAD+ oxidoreductase (EC 1.1.1.312, 1.2.1.45, 1.2.1.60), encoded by aaw:AVL56_08855.
- H2O + NADP + 5-Carboxymethyl-2-hydroxymuconic semialdehyde <-> NADPH + 2 H+ + 5-Carboxymethyl-2-hydroxymuconate in the cytosol. 5-Carboxymethyl-2-hydroxymuconic-semialdehyde:NADP+ oxidoreductase (EC 1.1.1.312, 1.2.1.45), encoded by aaw:AVL56_08855.

Genes: efl:EF62_1273, btw:BF38_4662, efn:DENG_00115, aaw:AVL56_08855